Glycolysis / Gluconeogenesis in Escherichia coli O157:H7 (strain EC4115 / EHEC)
Subsystem of Path2Models BMID000000141742, a genome-scale metabolic model of Escherichia coli O157:H7 (strain EC4115 / EHEC). It holds 46 reactions and 100 genes.
The model assigns no subsystems; reactions are grouped by the KEGG pathway of their KEGG reaction, so a group may be only a fragment of its pathway. Arrows are two-way because the pipeline did not curate directions.

reaction | equation | compartment | EC | gene rule | PMID
D-fructose-1,6-bisphosphate D-glyceraldehyde-3-phosphate-lyase (glycerone-phosphate-forming) | D-fructofuranose 1,6-bisphosphate(4-) <=> D-glyceraldehyde 3-phosphate + glycerone phosphate | intracellular | 4.1.2.13 | ECH74115_3076 or ECH74115_4222 or ECH74115_5597 or MetaCyc_GHOB_2125_MONOMER or MetaCyc_GHOB_2492_MONOMER or MetaCyc_GHOB_4809_MONOMER or MetaCyc_GHOB_3069_MONOMER or MetaCyc_GHOB_4209_MONOMER or MetaCyc_GHOB_5571_MONOMER | -
D-glyceraldehyde-3-phosphate:NAD+ oxidoreductase (phosphorylating) | H(+) + NADH(2-) + 3-phosphonato-D-glyceroyl phosphate(4-) <=> D-glyceraldehyde 3-phosphate + NAD(+) + phosphate | intracellular | 1.2.1.12, 1.2.1.13, 1.2.1.59 | ECH74115_2022 or ECH74115_2503 or MetaCyc_GHOB_2017_MONOMER or MetaCyc_GHOB_2498_MONOMER | -
D-glyceraldehyde-3-phosphate aldose-ketose-isomerase | glycerone phosphate <=> D-glyceraldehyde 3-phosphate | intracellular | 5.3.1.1 | ECH74115_5374 or MetaCyc_GHOB_5353_MONOMER | -
D-glyceraldehyde-3-phosphate:NADP+ oxidoreductase (phosphorylating) | H(+) + 3-phosphonato-D-glyceroyl phosphate(4-) + NADPH <=> NADP(+) + D-glyceraldehyde 3-phosphate + phosphate | intracellular | 1.2.1.13, 1.2.1.59 | ECH74115_2022 or ECH74115_2503 | -
Ethanol:NADP+ oxidoreductase | H(+) + NADPH + acetaldehyde <=> ethanol + NADP(+) | intracellular | 1.1.1.1, 1.1.1.184, 1.1.1.191, 1.1.1.2, 1.1.1.21, 1.1.1.215, 1.1.1.263, 1.1.1.265, 1.1.1.283, 1.1.1.71, 1.1.1.72, 1.1.1.79, 1.1.1.91 | ECH74115_0431 or ECH74115_1725 or ECH74115_2090 or ECH74115_3674 or ECH74115_4960 | -
ethanol:NAD+ oxidoreductase | H(+) + NADH(2-) + acetaldehyde <=> ethanol + NAD(+) | intracellular | 1.1.1.1, 1.1.1.6, 1.1.1.71, 1.1.1.78 | ECH74115_0431 or ECH74115_1725 or ECH74115_2090 or ECH74115_4960 or ECH74115_3674 or MetaCyc_GHOB_427_MONOMER or MetaCyc_GHOB_681_MONOMER or MetaCyc_GHOB_1721_MONOMER or MetaCyc_GHOB_4941_MONOMER | -
ethanol:cytochrome c oxidoreductase | 2 H(+) + 2 ferrocytochrome c + acetaldehyde <=> 2 ferricytochrome c + ethanol | intracellular | 1.1.2.8 | ECH74115_0431 or ECH74115_1725 or ECH74115_2090 or ECH74115_3674 or ECH74115_4960 | -
ethanol:cytochrome c oxidoreductase | 2 H(+) + 2 a reduced cytochrome cL + acetaldehyde <=> ethanol + 2 Cytochrome cL | intracellular | 1.1.2.7 | ECH74115_0431 or ECH74115_1725 or ECH74115_2090 or ECH74115_3674 or ECH74115_4960 | -
enzyme N6-(dihydrolipoyl)lysine:NAD+ oxidoreductase | H(+) + NADH(2-) + Enzyme N6-(lipoyl)lysine <=> dihydrolipoylprotein + NAD(+) | intracellular | 1.8.1.4 | ECH74115_0123 or ECH74115_0818 or ECH74115_0819 or ECH74115_0121 or ECH74115_0122 | -
acetyl-CoA:enzyme N6-(dihydrolipoyl)lysine S-acetyltransferase | dihydrolipoylprotein + acetyl-CoA(4-) <=> CoA + [Dihydrolipoyllysine-residue acetyltransferase] S-acetyldihydrolipoyllysine | intracellular | 2.3.1.12 | ECH74115_0122 or ECH74115_0121 or ECH74115_0123 | -
R03270 | H(+) + [Dihydrolipoyllysine-residue acetyltransferase] S-acetyldihydrolipoyllysine + Thiamine diphosphate <=> 2-Hydroxyethyl-ThPP + Enzyme N6-(lipoyl)lysine | intracellular | 1.2.4.1 | ECH74115_0121 or ECH74115_0122 or ECH74115_0123 | -
pyruvate:thiamin diphosphate acetaldehydetransferase (decarboxylating) | H(+) + H(+) + pyruvate + Thiamine diphosphate <=> CO(2) + 2-Hydroxyethyl-ThPP | intracellular | 1.2.4.1, 2.2.1.6, 4.1.1.1 | ECH74115_0121 or ECH74115_0086 or ECH74115_0087 or ECH74115_5103 or ECH74115_5104 or ECH74115_5202 or ECH74115_5203 or ECH74115_0122 or ECH74115_0123 or MetaCyc_GHOB_1028_MONOMER or MetaCyc_GHOB_118_MONOMER | -
ATP:oxaloacetate carboxy-lyase (transphosphorylating;phosphoenolpyruvate-forming) | CO(2) + ADP + phosphoenolpyruvate <=> ATP + oxaloacetate | intracellular | 4.1.1.49 | ECH74115_4709 or ECH74115_5416 or MetaCyc_GHOB_4690_MONOMER | -
GTP:oxaloacetate carboxy-lyase (adding GTP;phosphoenolpyruvate-forming) | H(+) + oxaloacetate + GTP <=> CO(2) + GDP(2-) + phosphoenolpyruvate | intracellular | 4.1.1.32 | ECH74115_4709 or ECH74115_5416 | -
pyruvate:ferredoxin 2-oxidoreductase (CoA-acetylating) | H(+) + CO(2) + reduced ferredoxin + acetyl-CoA(4-) <=> CoA + oxidized ferredoxin + pyruvate | intracellular | 1.2.7.-, 1.2.7.1 | ECH74115_0121 or ECH74115_0122 or ECH74115_0123 or ECH74115_1064 or ECH74115_4427 or ECH74115_5411 or ECH74115_1998 | -
ATP:pyruvate 2-O-phosphotransferase | pyruvate + ATP <=> H(+) + ADP + phosphoenolpyruvate | intracellular | 2.7.1.40 | ECH74115_2390 or ECH74115_2590 or ECH74115_3743 or ECH74115_2419 or MetaCyc_GHOB_2385_MONOMER or MetaCyc_GHOB_2584_MONOMER | -
2-phospho-D-glycerate hydro-lyase (phosphoenolpyruvate-forming) | H2O + phosphoenolpyruvate <=> 2-phospho-D-glycerate | intracellular | 4.2.1.11 | ECH74115_4039 or MetaCyc_GHOB_4026_MONOMER | -
2-Phospho-D-glycerate 2,3-phosphomutase | 3-phospho-D-glycerate <=> 2-phospho-D-glycerate | intracellular | 5.4.2.1, 5.4.2.4 | ECH74115_0857 or ECH74115_4985 or ECH74115_5911 or MetaCyc_GHOB_3385_MONOMER or MetaCyc_GHOB_5884_MONOMER or MetaCyc_GHOB_853_MONOMER or MetaCyc_GHOB_4966_MONOMER | -
ITP:oxaloacetate carboxy-lyase (adding ITP; phosphoenolpyruvate-forming) | H(+) + CO(2) + phosphoenolpyruvate + IDP <=> ITP(3-) + oxaloacetate | intracellular | 4.1.1.32, 4.1.1.49 | ECH74115_4709 or ECH74115_5416 | -
(S)-Lactate:NAD+ oxidoreductase | H(+) + NADH(2-) + pyruvate <=> (S)-lactate + NAD(+) | intracellular | 1.1.1.27 | ECH74115_4978 or MetaCyc_GHOB_4537_MONOMER | -
Acetaldehyde:NAD+ oxidoreductase | H2O + acetaldehyde + NAD(+) <=> 2 H(+) + NADH(2-) + acetate | intracellular | 1.17.1.4, 1.2.1.18, 1.2.1.19, 1.2.1.21, 1.2.1.22, 1.2.1.24, 1.2.1.28, 1.2.1.3, 1.2.1.31, 1.2.1.32, 1.2.1.36, 1.2.1.39, 1.2.1.41, 1.2.1.46, 1.2.1.47, 1.2.1.48, 1.2.1.5, 1.2.1.69, 1.2.1.8, 1.5.1.12 | MetaCyc_GHOB_4939_MONOMER | -
Acetate:CoA ligase (AMP-forming) | diphosphate(3-) + AMP + acetyl-CoA(4-) <=> CoA + acetate + ATP | intracellular | 6.2.1.1 | ECH74115_5574 or MetaCyc_GHOB_5548_MONOMER | -
Acetate:CoA ligase (ADP-forming) | CoA + acetate + ATP <=> acetyl-CoA(4-) + ADP + phosphate | intracellular | 6.2.1.13 | ECH74115_5574 | -
ATP:D-fructose-6-phosphate 1-phosphotransferase | H(+) + D-fructofuranose 1,6-bisphosphate(4-) + ADP <=> ATP + beta-D-fructofuranose 6-phosphate(2-) | intracellular | 2.7.1.11 | ECH74115_2441 or ECH74115_5370 or ECH74115_5380 or ECH74115_5751 or MetaCyc_GHOB_2436_MONOMER or MetaCyc_GHOB_5349_MONOMER | -
D-Fructose-1,6-bisphosphate 1-phosphohydrolase | H2O + D-fructofuranose 1,6-bisphosphate(4-) <=> beta-D-fructofuranose 6-phosphate(2-) + phosphate | intracellular | 3.1.3.11 | ECH74115_5380 or ECH74115_5751 or ECH74115_2441 or ECH74115_5370 or MetaCyc_GHOB_865_MONOMER or MetaCyc_GHOB_4219_MONOMER or MetaCyc_GHOB_5359_MONOMER or MetaCyc_GHOB_5725_MONOMER | -
alpha-D-Glucose 6-phosphate ketol-isomerase | beta-D-fructofuranose 6-phosphate(2-) <=> alpha-D-glucose 6-phosphate(2-) | intracellular | 5.3.1.9 | ECH74115_5504 or MetaCyc_GHOB_5478_MONOMER | -
Protein-N(pai)-phosphohistidine:sugar N(pai)-phosphotransferase | 2 H(+) + alpha-D-glucose 6-phosphate(2-) + Protein histidine <=> D-glucopyranose + Protein N(pi)-phospho-L-histidine | intracellular | 2.7.1.69 | ECH74115_1480 or ECH74115_2333 or ECH74115_3648 | -
Protein-N(pai)-phosphohistidine:sugar N(pai)-phosphotransferase | 2 H(+) + arbutin 6-phosphate + Protein histidine <=> hydroquinone O-beta-D-glucopyranoside + Protein N(pi)-phospho-L-histidine | intracellular | 2.7.1.69 | ECH74115_3648 or ECH74115_3966 or ECH74115_5114 | -
Protein-N(pai)-phosphohistidine:sugar N(pai)-phosphotransferase | 2 H(+) + salicin-6-phosphate + Protein histidine <=> salicin + Protein N(pi)-phospho-L-histidine | intracellular | 2.7.1.69 | ECH74115_3648 or ECH74115_3966 | -
alpha-D-Glucose 1-phosphate 1,6-phosphomutase | alpha-D-glucose 6-phosphate(2-) <=> alpha-D-glucose 1-phosphate(2-) | intracellular | 5.4.2.10, 5.4.2.2, 5.4.2.5, 5.4.2.6, 5.4.2.8 | ECH74115_0783 or MetaCyc_GHOB_779_MONOMER | -
alpha-D-glucose-1-phosphate phosphohydrolase | H2O + alpha-D-glucose 1-phosphate(2-) <=> phosphate + alpha-D-glucose | intracellular | 3.1.3.10 | ECH74115_1240 | -
D-glucose 1-epimerase | beta-D-glucose <=> alpha-D-glucose | intracellular | 5.1.3.3 | ECH74115_0859 or MetaCyc_GHOB_855_MONOMER or MetaCyc_GHOB_2499_MONOMER or MetaCyc_GHOB_3767_MONOMER or MetaCyc_GHOB_5305_MONOMER | -
ATP:alpha-D-glucose 6-phosphotransferase | H(+) + alpha-D-glucose 6-phosphate(2-) + ADP <=> ATP + alpha-D-glucose | intracellular | 2.7.1.1, 2.7.1.2 | ECH74115_3620 | -
alpha-D-Glucose 6-phosphate phosphohydrolase | H2O + alpha-D-glucose 6-phosphate(2-) <=> phosphate + alpha-D-glucose | intracellular | 3.1.3.9 | ECH74115_3620 | -
Polyphosphate:D-glucose 6-phosphotransferase | an oligophosphate + alpha-D-glucose <=> an oligophosphate + alpha-D-glucose 6-phosphate(2-) | intracellular | 2.7.1.63 | ECH74115_3620 | -
Polyphosphate:D-glucose 6-phosphotransferase | beta-D-glucose + an oligophosphate <=> an oligophosphate + beta-D-glucose 6-phosphate(2-) | intracellular | 2.7.1.63 | ECH74115_3620 | -
D-glucose-6-phosphate aldose-ketose-isomerase | beta-D-fructofuranose 6-phosphate(2-) <=> beta-D-glucose 6-phosphate(2-) | intracellular | 5.3.1.9 | ECH74115_5504 or MetaCyc_GHOB_5478_MONOMER | -
ATP:beta-D-glucose 6-phosphotransferase | H(+) + beta-D-glucose 6-phosphate(2-) + ADP <=> beta-D-glucose + ATP | intracellular | 2.7.1.1, 2.7.1.2 | ECH74115_3620 or MetaCyc_GHOB_3612_MONOMER | -
ADP:D-glucose 6-phosphotransferase | H(+) + AMP + beta-D-glucose 6-phosphate(2-) <=> beta-D-glucose + ADP | intracellular | 2.7.1.147 | ECH74115_3620 | -
alpha-D-Glucose 6-phosphate ketol-isomerase | alpha-D-glucose 6-phosphate(2-) <=> beta-D-glucose 6-phosphate(2-) | intracellular | 5.1.3.15, 5.3.1.9 | ECH74115_5504 or ECH74115_2504 | -
Arbutin 6-phosphate glucohydrolase | H2O + arbutin 6-phosphate <=> hydroquinone + beta-D-glucose 6-phosphate(2-) | intracellular | 3.2.1.86 | ECH74115_2452 or ECH74115_3967 or ECH74115_4193 or MetaCyc_GHOB_2447_MONOMER or MetaCyc_GHOB_3954_MONOMER or MetaCyc_GHOB_4180_MONOMER | -
Salicin 6-phosphate glucohydrolase | H2O + salicin-6-phosphate <=> salicyl alcohol + beta-D-glucose 6-phosphate(2-) | intracellular | 3.2.1.86 | ECH74115_2452 or ECH74115_3967 or ECH74115_4193 or MetaCyc_GHOB_2447_MONOMER or MetaCyc_GHOB_3954_MONOMER or MetaCyc_GHOB_4180_MONOMER | -
ADP:D-glucose 6-phosphotransferase | H(+) + AMP + alpha-D-glucose 6-phosphate(2-) <=> ADP + alpha-D-glucose | intracellular | 2.7.1.147 | ECH74115_3620 | -
D-Glucose-1-phosphate:D-glucose-1-phosphate 6-phosphotransferase | alpha-D-glucose 1,6-bisphosphate(4-) + alpha-D-glucose <=> 2 alpha-D-glucose 1-phosphate(2-) | intracellular | 2.7.1.41 | ECH74115_1240 | -
ADP:D-fructose-6-phosphate 1-phosphotransferase | H(+) + AMP + D-fructofuranose 1,6-bisphosphate(4-) <=> ADP + beta-D-fructofuranose 6-phosphate(2-) | intracellular | 2.7.1.146 | ECH74115_2441 or ECH74115_5370 or ECH74115_5380 or ECH74115_5751 | -
ATP:3-phospho-D-glycerate 1-phosphotransferase | 3-phosphonato-D-glyceroyl phosphate(4-) + ADP <=> 3-phospho-D-glycerate + ATP | intracellular | 2.7.2.3 | ECH74115_4223 or MetaCyc_GHOB_4210_MONOMER | -